Cardiolipin Biosynthesis CL(22:6(4Z,7Z,10Z,13Z,16Z,19Z)/20:5(5Z,8Z,11Z,14Z,17Z)/20:4(5Z,8Z,11Z,14Z)/18:0) (SMP0252776)

Organism: Homo sapiens
Category: Metabolite Pathway / Metabolic

Description
Cardiolipin (CL) is an important component of the inner mitochondrial membrane where it constitutes about 20% of the total lipid composition. It is essential for the optimal function of numerous enzymes that are involved in mitochondrial energy metabolism (Wikipedia). Cardiolipin biosynthesis occurs mainly in the mitochondria, but there also exists an alternative synthesis route for CDP-diacylglycerol that takes place in the endoplasmic reticulum. This second route may supplement this pathway. All membrane-localized enzymes are coloured dark green in the image. First, dihydroxyacetone phosphate (or glycerone phosphate) from glycolysis is used by the cytosolic enzyme glycerol-3-phosphate dehydrogenase [NAD(+)] to synthesize sn-glycerol 3-phosphate. Second, the mitochondrial outer membrane enzyme glycerol-3-phosphate acyltransferase esterifies an acyl-group to the sn-1 position of sn-glycerol 3-phosphate to form 1-acyl-sn-glycerol 3-phosphate (lysophosphatidic acid or LPA). Third, the enzyme 1-acyl-sn-glycerol-3-phosphate acyltransferase converts LPA into phosphatidic acid (PA or 1,2-diacyl-sn-glycerol 3-phosphate) by esterifying an acyl-group to the sn-2 position of the glycerol backbone. PA is then transferred to the inner mitochondrial membrane to continue cardiolipin synthesis. Fourth, magnesium-dependent phosphatidate cytidylyltransferase catalyzes the conversion of PA into CDP-diacylglycerol. Fifth, CDP-diacylglycerol--glycerol-3-phosphate 3-phosphatidyltransferase synthesizes phosphatidylglycerophosphate (PGP). Sixth, phosphatidylglycerophosphatase and protein-tyrosine phosphatase dephosphorylates PGP to form phosphatidylglycerol (PG). Last, cardiolipin synthase catalyzes the synthesis of cardiolipin by transferring a phosphatidyl group from a second CDP-diacylglycerol to PG. It requires a divalent metal cation cofactor.

Proteins
Glycerol-3-phosphate dehydrogenase [NAD(+)], cytoplasmic (GPD1, P21695); 1-Acyl-sn-glycerol-3-phosphate acyltransferase epsilon (AGPAT5, Q9NUQ2); Phosphatidate cytidylyltransferase 2 (CDS2, O95674); CDP-diacylglycerol--glycerol-3-phosphate 3-phosphatidyltransferase, mitochondrial (PGS1, Q32NB8); Phosphatidylglycerophosphatase and protein-tyrosine phosphatase 1 (PTPMT1, Q8WUK0); Cardiolipin synthase (CRLS1, Q9UJA2); Glycerol-3-phosphate acyltransferase

Genes in the diagram
GPAM

Metabolites
CDP-DG(20:4(5Z,8Z,11Z,14Z)/18:0); Coenzyme A; Cytidine monophosphate; Cytidine triphosphate; Dihydroxyacetone phosphate; Docosahexaenoyl-CoA; Eicosapentaenoyl-CoA; Glycerol 3-phosphate; Hydrogen Ion; LysoPA(22:6(4Z,7Z,10Z,13Z,16Z,19Z)/0:0); NAD; NADH; PA(22:6(4Z,7Z,10Z,13Z,16Z,19Z)/20:5(5Z,8Z,11Z,14Z,17Z)); PG(16:0/16:0); Phosphate; Pyrophosphate; Water

Reactions among these elements
1. Dihydroxyacetone phosphate + NADH => Glycerol 3-phosphate + NAD; catalyst: Glycerol-3-phosphate dehydrogenase [NAD(+)], cytoplasmic (GPD1)
2. Docosahexaenoyl-CoA + Glycerol 3-phosphate => Coenzyme A + LysoPA(22:6(4Z,7Z,10Z,13Z,16Z,19Z)/0:0); catalyst: Glycerol-3-phosphate acyltransferase (GPAM)

References
PMID 16678169, PMID 21173190, PMID 22409430, PMID 18238778, PMID 16460752, PMID 24549054, PMID 7772607, PMID 14702039, PMID 17974005